Cardiolipin Biosynthesis CL(14:0/18:0/18:4(6Z,9Z,12Z,15Z)/14:0) (SMP0200628)

Organism: Homo sapiens
Category: Metabolic

Reactions among these elements
1. Dihydroxyacetone phosphate + NADH => Glycerol 3-phosphate + NAD; enzyme: Glycerol-3-phosphate dehydrogenase [NAD(+)], cytoplasmic (GPD1)
2. CDP-DG(14:0/18:0) + Glycerol 3-phosphate => PGP(14:0/18:0) + Cytidine monophosphate; enzyme: CDP-diacylglycerol--glycerol-3-phosphate 3-phosphatidyltransferase, mitochondrial
3. Tetradecanoyl-CoA  + Glycerol 3-phosphate => Coenzyme A + LysoPA(14:0/0:0); enzyme: Glycerol-3-phosphate acyltransferase (GPAM), glycerol-3-phosphate acyltransferase
4. LysoPA(14:0/0:0) + Stearoyl-CoA => Coenzyme A + PA(14:0/18:0); enzyme: 1-Acyl-sn-glycerol-3-phosphate acyltransferase epsilon

Proteins
Glycerol-3-phosphate dehydrogenase [NAD(+)], cytoplasmic (GPD1, P21695); 1-Acyl-sn-glycerol-3-phosphate acyltransferase epsilon (AGPAT5, Q9NUQ2); Phosphatidate cytidylyltransferase 2 (CDS2, O95674); CDP-diacylglycerol--glycerol-3-phosphate 3-phosphatidyltransferase, mitochondrial (PGS1, Q32NB8); Phosphatidylglycerophosphatase and protein-tyrosine phosphatase 1 (PTPMT1, Q8WUK0); Cardiolipin synthase (CRLS1, Q9UJA2); Glycerol-3-phosphate acyltransferase

Genes in the diagram
GPAM

Metabolites
CDP-DG(14:0/18:0); Coenzyme A; Cytidine monophosphate; Cytidine triphosphate; Dihydroxyacetone phosphate; Glycerol 3-phosphate; Hydrogen Ion; LysoPA(14:0/0:0); NAD; NADH; PA(14:0/18:0); PG(16:0/16:0); PGP(14:0/18:0); Phosphate; Pyrophosphate; Stearoyl-CoA; Tetradecanoyl-CoA ; Water

Description
Cardiolipin (CL) is an important component of the inner mitochondrial membrane where it constitutes about 20% of the total lipid composition. It is essential for the optimal function of numerous enzymes that are involved in mitochondrial energy metabolism (Wikipedia). Cardiolipin biosynthesis occurs mainly in the mitochondria, but there also exists an alternative synthesis route for CDP-diacylglycerol that takes place in the endoplasmic reticulum. This second route may supplement this pathway. All membrane-localized enzymes are coloured dark green in the image. First, dihydroxyacetone phosphate (or glycerone phosphate) from glycolysis is used by the cytosolic enzyme glycerol-3-phosphate dehydrogenase [NAD(+)] to synthesize sn-glycerol 3-phosphate. Second, the mitochondrial outer membrane enzyme glycerol-3-phosphate acyltransferase esterifies an acyl-group to the sn-1 position of sn-glycerol 3-phosphate to form 1-acyl-sn-glycerol 3-phosphate (lysophosphatidic acid or LPA). Third, the enzyme 1-acyl-sn-glycerol-3-phosphate acyltransferase converts LPA into phosphatidic acid (PA or 1,2-diacyl-sn-glycerol 3-phosphate) by esterifying an acyl-group to the sn-2 position of the glycerol backbone. PA is then transferred to the inner mitochondrial membrane to continue cardiolipin synthesis. Fourth, magnesium-dependent phosphatidate cytidylyltransferase catalyzes the conversion of PA into CDP-diacylglycerol. Fifth, CDP-diacylglycerol--glycerol-3-phosphate 3-phosphatidyltransferase synthesizes phosphatidylglycerophosphate (PGP). Sixth, phosphatidylglycerophosphatase and protein-tyrosine phosphatase dephosphorylates PGP to form phosphatidylglycerol (PG). Last, cardiolipin synthase catalyzes the synthesis of cardiolipin by transferring a phosphatidyl group from a second CDP-diacylglycerol to PG. It requires a divalent metal cation cofactor.

References
PMID 16678169, PMID 21173190, PMID 22409430, PMID 16460752, PMID 24549054, PMID 7772607, PMID 14702039, PMID 17974005